SRR9274822.asm1 (Gibbons-Lab/2021_microbiome_course_data): Anaplerotic Reactions
Organism: an organism or community that the file does not name
4 reactions and 5 genes.
The model file names no subsystems; reactions are grouped by the subsystem or pathway that their identifiers have in BiGG, VMH, KEGG or MetaCyc, so a group may be only a fragment of its pathway.

1. Malic enzyme (NADP) (ME2), EC 1.1.1.40
   L-Malate + Nicotinamide adenine dinucleotide phosphate → CO2 + Nicotinamide adenine dinucleotide phosphate - reduced + Pyruvate  (cytosol)
   Genes: k141_33_185

2. Inorganic diphosphatase (PPA), EC 3.6.1.1
   H2O + Diphosphate → H+ + 2 Phosphate  (cytosol)
   Genes: k141_17_47 or k141_33_137 or k141_61_18

3. Inorganic triphosphatase (PPA2), EC 3.6.1.25
   H2O + Inorganic triphosphate → H+ + Phosphate + Diphosphate  (cytosol)
   Genes: k141_33_137 or k141_61_18

4. Phosphoenolpyruvate carboxylase (PPC), EC 4.1.1.31
   CO2 + H2O + Phosphoenolpyruvate → H+ + Oxaloacetate + Phosphate  (cytosol)
   Genes: k141_6_34